Arnold2014_WT_Cntl_Loopless_100140 (HAHerrmann/FluxSamplingCol0Fum2): glutamate degradation
Organism: Arabidopsis thaliana
5 reactions and 12 genes.

1. Glu decarboxylase (GluDC_c), EC 4.1.1.15
   H+, proton + Glutamate -> GABA, 4-Aminobutyrate + CO2, carbon dioxide  (cytosol)
   Genes: 6*(GAD [AT5G17330] or GAD2 [AT1G65960] or GAD3 [AT2G02000] or GAD4 [AT2G02010] or GAD5 [AT3G17760])

2. GABA transaminase (GABATA1_m), EC 2.6.1.19
   Pyruvate + GABA, 4-Aminobutyrate <-> Alanine + Succinate semialdehyde  (mitochondrion)
   Genes: 2*(POP2 [AT3G22200])

3. SCA-SeA dehydrogenase (SCASeADH_m), EC 1.2.1.24
   H2O, water + NAD+ + Succinate semialdehyde -> Succinate + 2 H+, proton + NADH  (mitochondrion)
   Genes: 4*(ALDH5F1 [AT1G79440])

4. Glu dehydrogenase (GluDH2NAD_m), EC 1.4.1.2
   H2O, water + NAD+ + Glutamate -> alpha-Ketoglutarate, 2-Oxoglutarate + H+, proton + NADH + Ammonia  (mitochondrion)
   Genes: 6*(GDH1 [AT5G18170] or GDH2 [AT5G07440]) Closed in the default model.

5. GABA transaminase (GABATA2_m), EC 2.6.1.19
   alpha-Ketoglutarate, 2-Oxoglutarate + GABA, 4-Aminobutyrate -> Succinate semialdehyde + Glutamate  (mitochondrion)
   Genes: 2*(POP2 [AT3G22200]) Closed in the default model.